Lahtvee2016 - Automatically generated model for S. cerevisiae - etoh40_3 (BioModels MODEL1511100005): One carbon pool by folate
Organism: Saccharomyces cerevisiae
4 reactions.

1. Methylenetetrahydrofolate dehydrogenase (ADE3_1_OLD), EC 1.5.1.5
   5,10-methylenetetrahydrofolate + NADP(+) <=> 5,10-methenyltetrahydrofolate + NADPH  (cytosol)

2. Methenyltetrahydrofolate cyclohydrolase (ADE3_3_OLD), EC 3.5.4.9
   5,10-methenyltetrahydrofolate + H2O <=> 10-formyltetrahydrofolate  (cytosol)

3. Formyltetrahydrofolate synthetase (ADE3_2_OLD), EC 6.3.4.3
   ATP + tetrahydrofolate + formate => ADP + 10-formyltetrahydrofolate + phosphate  (cytosol)

4. Methylenetetrahydrofolate dehydrogenase [NAD+] (r0129), EC 1.5.1.15
   5,10-methylenetetrahydrofolate + NAD(+) => 5,10-methenyltetrahydrofolate + NADH  (cytosol)